One subsystem of S32_minglc_871_04-11-2021 (andreas-wagner-uzh/community-assembly-2022), a genome-scale metabolic model of an organism or community that the file does not name: 4 reactions.
The model file names no subsystems; reactions are grouped by the subsystem or pathway that their identifiers have in BiGG, VMH, KEGG or MetaCyc, so a group may be only a fragment of its pathway.

1. D-Sorbitol:(acceptor) 1-oxidoreductase
   L-Sorbose + fadh2 -> FAD + sbt-D  (cytosol)

2. rxn01762
   rmn <-> L-Rhamnofuranose  (cytosol)

3. D-Fructose 1-phosphate D-glyceraldehyde-3-phosphate-lyase
   D-fructose-1-phosphate <-> Glycerone-phosphate + glyald  (cytosol)

4. L-Rhamnonate hydro-lyase
   L-Rhamnonate <-> H2O + 2-Dehydro-3-deoxy-L-rhamnonate  (cytosol)

Subsystem: Fructose and mannose metabolism